One subsystem of AGORA2 Streptococcus dysgalactiae subsp equisimilis RE378, a genome-scale metabolic model of Streptococcus dysgalactiae subsp equisimilis RE378, version 2.01: 9 reactions and 8 genes.

1. 3 hydroxyisobutyrate dehydrogenase, EC 1.1.1.31
   3-hydroxy-2-methylpropanoate + NAD+ -> 2-methyl-3-oxopropanoate + H+ + NADH  (cytosol)
   Genes: GGS_RS07725

2. Isoleucine Transaminase, EC 2.6.1.42
   2-Oxoglutarate + L-isoleucine <-> 3-methyl-2-oxopentanoate + L-glutamate  (cytosol)
   Genes: 617121.3.1130_18.peg

3. 2-oxoisovalerate dehydrogenase (acylating; 3-methyl-2-oxopentanoate), EC 1.2.1.25
   3-methyl-2-oxopentanoate + CoA + NAD+ -> 2-methylbutanoyl-CoA(4-) + CO2 + NADH  (cytosol)

4. Leucine Transaminase, EC 2.6.1.42, 2.6.1.6, 2.6.1.67
   2-Oxoglutarate + L-leucine <-> 4-methyl-2-oxopentanoate + L-glutamate  (cytosol)
   Genes: 617121.3.1130_18.peg

5. 2-oxoisovalerate dehydrogenase (acylating; 4-methyl-2-oxopentaoate), EC 1.2.1.25
   4-methyl-2-oxopentanoate + CoA + NAD+ <-> CO2 + Isovaleryl-CoA + NADH  (cytosol)

6. Valine Transaminase, EC 2.6.1.42, 2.6.1.6
   2-Oxoglutarate + L-valine <-> 3-methyl-2-oxobutanoate + L-glutamate  (cytosol)
   Genes: 617121.3.1130_18.peg

7. 2-Methylacetyl-CoA thiolase, EC 2.3.1.16
   2-methylacetoacetyl-CoA(4-) + CoA -> Acetyl-CoA + Propanoyl-CoA  (cytosol)
   Genes: GGS_RS08085 or GGS_RS02825 or GGS_RS07720

8. (2R,3S)-2-methylmalyl-CoA hydro-lyase (2-methylfumaryl-CoA-forming)
   L-erythro-3-Methylmalyl-CoA <-> H2O + H+ + Mesaconyl-CoA  (cytosol)
   Genes: I6H74_RS03580 or GGS_RS07725

9. 3-oxoacid CoA-transferase (Succinyl-CoA: acetoacetate), EC 2.8.3.5
   Acetoacetate + Succinyl-CoA <-> Acetoacetyl-CoA + Succinate  (cytosol)
   Genes: GGS_RS08095 and GGS_RS08090

Subsystem: Valine, leucine, and isoleucine metabolism